A KEGG organism pathway
Organism: Lawsonia intracellularis PHE/MN1-00 (Prokaryotes > Bacteria > Thermodesulfobacteriota > Lawsonia)
Genes are placed on KEGG's reference pathway by orthology. The organism may not use every step.

[Reactions]
Cys-Gly => Glycine + L-Cysteine. Cys-Gly + H2O <=> L-Cysteine + Glycine (R00899, EC 3.4.11.1). Catalysed by leucyl aminopeptidase: pepA (LI0686).
R-S-Cysteinylglycine => S-Substituted L-cysteine + Glycine. R-S-Cysteinylglycine + H2O <=> S-Substituted L-cysteine + Glycine (R04951, EC 3.4.11.1). Catalysed by leucyl aminopeptidase: pepA.

This pathway is Glutathione metabolism - Lawsonia intracellularis PHE/MN1-00.
KEGG pathway lip00480
Class: Metabolism > Metabolism of other amino acids
